Path2Models BMID000000141574: Tryptophan metabolism
Organism: Bacillus megaterium (strain DSM 319)
24 reactions and 47 genes.
The model assigns no subsystems; reactions are grouped by the KEGG pathway of their KEGG reaction, so a group may be only a fragment of its pathway. Arrows are two-way because the pipeline did not curate directions.

1. (S)-3-Hydroxybutanoyl-CoA hydro-lyase, EC 4.2.1.-, 4.2.1.116, 4.2.1.17, 4.2.1.55
   H2O + crotonoyl-CoA(4-) ⇌ (S)-3-hydroxybutanoyl-CoA(4-)  (intracellular)
   Genes: BMD_4718 or MetaCyc_GIVX_4992_MONOMER

2. (S)-3-Hydroxybutanoyl-CoA:NAD+ oxidoreductase, EC 1.1.1.157, 1.1.1.211, 1.1.1.35
   H(+) + NADH(2-) + acetoacetyl-CoA(4-) ⇌ (S)-3-hydroxybutanoyl-CoA(4-) + NAD(+)  (intracellular)
   Genes: BMD_4992 or BMD_1660 or BMD_2319 or BMD_5170

3. 2-oxoadipate dehydrogenase complex, EC 1.2.1.52, 1.2.4.2, 1.8.1.4, 2.3.1.61
   CoA + 2-oxoadipate(2-) + NAD(+) ⇌ NADH(2-) + CO(2) + glutaryl-CoA(5-)  (intracellular)
   Genes: BMD_2926

4. 2-Amino-3-carboxymuconate semialdehyde carboxy-lyase, EC 4.1.1.45
   2 H(+) + cis,cis-2-amino-3-(3-oxoprop-1-enyl)but-2-enedioate ⇌ CO(2) + 2-aminomuconic 6-semialdehyde  (intracellular)
   Genes: BMD_3577 or MetaCyc_GIVX_3577_MONOMER

5. 2-Aminomuconate semialdehyde:NAD+ 6-oxidoreductase, EC 1.2.1.32
   H2O + 2-aminomuconic 6-semialdehyde + NAD(+) ⇌ 2 H(+) + NADH(2-) + 2-Aminomuconate  (intracellular)
   Genes: BMD_3575 or MetaCyc_GIVX_3575_MONOMER

6. 2-aminomuconate aminohydrolase, EC 3.5.99.5
   H(+) + H2O + 2-Aminomuconate ⇌ H(+) + NH4(+) + (3E)-2-oxohex-3-enedioate  (intracellular)

7. 3-Indoleacetonitrile aminohydrolase, EC 3.5.5.1
   H(+) + indole-3-acetonitrile + 2 H2O ⇌ H(+) + NH4(+) + indole-3-acetate  (intracellular)
   Genes: MetaCyc_GIVX_1289_MONOMER

8. Indole-3-acetaldehyde:NAD+ oxidoreductase, EC 1.2.1.3
   H2O + indole-3-acetaldehyde + NAD(+) ⇌ 2 H(+) + NADH(2-) + indole-3-acetate  (intracellular)
   Genes: BMD_1546 or BMD_2096 or BMD_2336 or BMD_3376 or MetaCyc_GIVX_953_MONOMER or MetaCyc_GIVX_979_MONOMER or MetaCyc_GIVX_1844_MONOMER or MetaCyc_GIVX_1994_MONOMER or MetaCyc_GIVX_2336_MONOMER or MetaCyc_GIVX_3376_MONOMER or MetaCyc_GIVX_3575_MONOMER or MetaCyc_GIVX_1546_MONOMER

9. 5-Hydroxyindoleacetaldehyde:NAD+ oxidoreductase, EC 1.2.1.3
   2 H(+) + NADH(2-) + (5-hydroxyindol-3-yl)acetate ⇌ (5-hydroxyindol-3-yl)acetaldehyde + H2O + NAD(+)  (intracellular)
   Genes: BMD_1546 or BMD_2096 or BMD_2336 or BMD_3376 or MetaCyc_GIVX_953_MONOMER or MetaCyc_GIVX_979_MONOMER or MetaCyc_GIVX_1844_MONOMER or MetaCyc_GIVX_1994_MONOMER or MetaCyc_GIVX_2336_MONOMER or MetaCyc_GIVX_3376_MONOMER or MetaCyc_GIVX_3575_MONOMER or MetaCyc_GIVX_1546_MONOMER

10. 5-hydroxyindoleacetaldehyde:oxygen oxidoreductase, EC 1.2.3.1
   H(+) + (5-hydroxyindol-3-yl)acetate + hydrogen peroxide ⇌ (5-hydroxyindol-3-yl)acetaldehyde + H2O + dioxygen  (intracellular)
   Genes: BMD_1546 or BMD_2096 or BMD_2336 or BMD_3376

11. R02670, EC 1.11.1.21, 1.11.1.6
   2 H(+) + 2 hydrogen peroxide + 2 superoxide + Cinnavalininate ⇌ 2 3-hydroxyanthranilate + 4 dioxygen  (intracellular)
   Genes: BMD_3040 or BMD_5226

12. 3-Hydroxyanthranilate:oxygen 3,4-oxidoreductase (decyclizing), EC 1.13.11.6
   H(+) + cis,cis-2-amino-3-(3-oxoprop-1-enyl)but-2-enedioate ⇌ 3-hydroxyanthranilate + dioxygen  (intracellular)
   Genes: BMD_3578 or MetaCyc_GIVX_3578_MONOMER

13. 3-Hydroxy-L-kynurenine hydrolase, EC 3.7.1.3
   H2O + 3-hydroxy-L-kynurenine zwitterion ⇌ H(+) + L-alanine zwitterion + 3-hydroxyanthranilate  (intracellular)
   Genes: BMD_3566 or MetaCyc_GIVX_3566_MONOMER

14. anthranilate,FAD:oxygen oxidoreductase (3-hydroxylating), EC 1.14.14.8
   H(+) + H2O + 3-hydroxyanthranilate + FAD ⇌ H(+) + anthranilate + FADH2 + dioxygen  (intracellular)
   Genes: BMD_3581

15. L-Kynurenine hydrolase, EC 3.7.1.3
   H2O + L-kynurenine zwitterion ⇌ H(+) + anthranilate + L-alanine zwitterion  (intracellular)
   Genes: BMD_3566 or MetaCyc_GIVX_3566_MONOMER

16. Formylkynurenine hydrolase, EC 3.7.1.3
   H(+) + N-formylanthranilate + L-alanine zwitterion ⇌ N-formyl-L-kynurenine zwitterion + H2O  (intracellular)
   Genes: BMD_3566

17. N-Formyl-L-kynurenine amidohydrolase, EC 3.5.1.9
   H(+) + L-kynurenine zwitterion + formate ⇌ N-formyl-L-kynurenine zwitterion + H2O  (intracellular)
   Genes: BMD_3569

18. L-tryptophan:oxygen 2,3-oxidoreductase (decyclizing), EC 1.13.11.11, 1.13.11.52
   dioxygen + L-tryptophan zwitterion ⇌ N-formyl-L-kynurenine zwitterion  (intracellular)
   Genes: BMD_3568

19. N-Formylanthranilate amidohydrolase, EC 3.5.1.9
   H2O + N-formylanthranilate ⇌ H(+) + anthranilate + formate  (intracellular)
   Genes: BMD_3569

20. Aryl-formylamine amidohydrolase, EC 3.5.1.9
   H2O + 5-hydroxy-N-formylkynurenine ⇌ H(+) + 5-hydroxy-L-kynurenine + formate  (intracellular)
   Genes: BMD_3569

21. substrate,reduced-flaboprotein:oxygen oxidoreductase (RH-hydroxylating or -epoxidizing), EC 1.14.14.1
   H2O + an oxidized flavoprotein + 6-hydroxymelatonin ⇌ melatonin + a reduced flavoprotein + dioxygen  (intracellular)
   Genes: BMD_3248 or MetaCyc_GIVX_599_MONOMER or MetaCyc_GIVX_795_MONOMER or MetaCyc_GIVX_1545_MONOMER or MetaCyc_GIVX_1868_MONOMER or MetaCyc_GIVX_2169_MONOMER or MetaCyc_GIVX_2633_MONOMER or MetaCyc_GIVX_2653_MONOMER or MetaCyc_GIVX_2807_MONOMER or MetaCyc_GIVX_3057_MONOMER or MetaCyc_GIVX_3331_MONOMER

22. L-Kynurenine,NADPH:oxygen oxidoreductase (3-hydroxylating), EC 1.14.13.9
   H2O + NADP(+) + 3-hydroxy-L-kynurenine zwitterion ⇌ H(+) + L-kynurenine zwitterion + dioxygen + NADPH  (intracellular)

23. Acetyl-CoA:acetyl-CoA C-acetyltransferase, EC 2.3.1.16, 2.3.1.9
   CoA + acetoacetyl-CoA(4-) ⇌ 2 acetyl-CoA(4-)  (intracellular)
   Genes: BMD_2333 or BMD_2484 or BMD_4393 or BMD_5171

24. R04293
   H2O + quinolinate(2-) ⇌ cis,cis-2-amino-3-(3-oxoprop-1-enyl)but-2-enedioate  (intracellular)